Fructose and mannose metabolism in Prevotella buccalis ATCC 35310
Subsystem of AGORA2 Prevotella buccalis ATCC 35310, a genome-scale metabolic model of Prevotella buccalis ATCC 35310, version 2.01. It holds 10 reactions and 10 genes.
Reactions are grouped by the subsystem they have in other AGORA2 strains.

1. D-Fructose 1-Phosphate D-Glyceraldehyde-3-Phosphate-Lyase (FBA2), EC 4.1.2.13
   D-Fructose 1-phosphate ⇌ Dihydroxyacetone phosphate + D-Glyceraldehyde  (cytoplasm)
   Genes: HMPREF0650_RS07645

2. L-fucose isomerase (FCI), EC 5.3.1.25
   L-fucose ⇌ L-fuculose  (cytoplasm)
   Genes: HMPREF0650_RS02180

3. Hexokinase (D-Mannose:ATP) (HEX4), EC 2.7.1.1, 2.7.1.7
   ATP + D-Mannose → ADP + proton + D-Mannose 6-phosphate  (cytoplasm)

4. Mannose-6-Phosphate Isomerase (MAN6PI), EC 5.3.1.8
   D-Mannose 6-phosphate ⇌ D-Fructose 6-phosphate  (cytoplasm)
   Genes: HMPREF0650_RS02245 or HMPREF0650_RS07410

5. Phosphomannomutase (PMANM), EC 5.4.2.8
   D-Mannose 1-phosphate ⇌ D-Mannose 6-phosphate  (cytoplasm)
   Genes: HMPREF0650_RS00305

6. Hexokinase (D-Fructose:ATP) (HEX7), EC 2.7.1.1, 2.7.1.4
   ATP + D-Fructose → ADP + D-Fructose 6-phosphate + proton  (cytoplasm)

7. Mannose-1-Phosphate Guanylyltransferase (GDP) (MAN1PT2), EC 2.7.7.22
   GDP + proton + D-Mannose 1-phosphate → GDP-alpha-D-mannose(2-) + hydrogenphosphate  (cytoplasm)
   Genes: HMPREF0650_RS01515 or HMPREF0650_RS11160

8. GDP-D-Mannose Dehydratase (GMAND), EC 4.2.1.47
   GDP-alpha-D-mannose(2-) → GDP-4-dehydro-6-deoxy-alpha-D-mannose(2-) + Water  (cytoplasm)
   Genes: HMPREF0650_RS07945

9. GDP-L-Fucose Synthase (GFUCS), EC 1.1.1.271
   GDP-4-dehydro-6-deoxy-alpha-D-mannose(2-) + proton + Nicotinamide adenine dinucleotide phosphate - reduced → GDP-L-fucose(2-) + Nicotinamide adenine dinucleotide phosphate  (cytoplasm)
   Genes: HMPREF0650_RS07950

10. Alpha-galactosidase (EC 3.2.1.22) (MANA4)
   Water + mannotriose (beta-1,4) ⇌ D-Galactose + Melibiose  (cytoplasm)
   Genes: HMPREF0650_RS09205